One subsystem of matlab_r5 (LabFisUFV/lista-GEM), a genome-scale metabolic model of Rhodotorula toruloides: 22 reactions and 26 genes.

1. galactokinase, EC 2.7.1.6
   ATP + D-galactose → ADP + alpha-D-galactose 1-phosphate + H+  (cytoplasm)
   Genes: RHTO_05737
   Note: Included by getModelFromHomology

2. galactose-1-phosphate uridylyltransferase, EC 2.7.7.12
   alpha-D-galactose 1-phosphate + H+ + UTP → diphosphate + UDP-D-galactose  (cytoplasm)
   Genes: RHTO_06405
   Note: Included by getModelFromHomology

3. UDPglucose 4-epimerase, EC 5.1.3.2, 5.1.3.3
   UDP-D-glucose ⇌ UDP-D-galactose  (cytoplasm)
   Genes: RHTO_00391
   Note: Included by getModelFromHomology

4. UDPglucose--hexose-1-phosphate uridylyltransferase, EC 2.7.7.12
   alpha-D-galactose 1-phosphate + UDP-D-glucose ⇌ D-glucose 1-phosphate + UDP-D-galactose  (cytoplasm)
   Genes: RHTO_06405
   Note: Included by getModelFromHomology

5. phosphoglucomutase, EC 5.4.2.2
   D-glucose 6-phosphate ⇌ D-glucose 1-phosphate  (cytoplasm)
   Genes: RHTO_07820
   Note: Included by getModelFromHomology

6. UTP-glucose-1-phosphate uridylyltransferase, EC 2.7.7.9
   D-glucose 1-phosphate + H+ + UTP ⇌ diphosphate + UDP-D-glucose  (cytoplasm)
   Genes: RHTO_06551
   Note: Included by getModelFromHomology

7. hexokinase (D-fructose:ATP), EC 2.7.1.1
   ATP + D-fructose → ADP + D-fructose 6-phosphate + H+  (cytoplasm)
   Genes: RHTO_06072 or RHTO_06870
   Note: Included by getModelFromHomology

8. glucose-6-phosphate isomerase, EC 5.3.1.9
   D-glucose 6-phosphate ⇌ D-fructose 6-phosphate  (cytoplasm)
   Genes: RHTO_04058
   Note: Included by getModelFromHomology

9. glutamine-fructose-6-phosphate transaminase, EC 2.6.1.16
   D-fructose 6-phosphate + L-glutamine → alpha-D-glucosamine 6-phosphate + L-glutamate  (cytoplasm)
   Genes: RHTO_02328 or RHTO_02329
   Note: Included by getModelFromHomology

10. N-acetylglucosamine-6-phosphate synthase, EC 2.3.1.4
   acetyl-CoA + alpha-D-glucosamine 6-phosphate ⇌ coenzyme A + H+ + N-acetyl-D-glucosamine 6-phosphate  (cytoplasm)
   Genes: RHTO_04876
   Note: Included by getModelFromHomology

11. phosphoacetylglucosamine mutase, EC 5.4.2.3
   N-acetyl-D-glucosamine 6-phosphate ⇌ N-acetyl-alpha-D-glucosamine 1-phosphate  (cytoplasm)
   Genes: RHTO_01639
   Note: Included by getModelFromHomology

12. UDP-N-acetylglucosamine diphosphorylase, EC 2.7.7.23
   H+ + N-acetyl-alpha-D-glucosamine 1-phosphate + UTP ⇌ diphosphate + UDP-N-acetyl-alpha-D-glucosamine  (cytoplasm)
   Genes: RHTO_00287
   Note: Included by getModelFromHomology

13. chitin synthase, EC 2.4.1.16
   UDP-N-acetyl-alpha-D-glucosamine → chitin + H+ + UDP  (cytoplasm)
   Genes: RHTO_00133 or RHTO_00456 or RHTO_02459 or RHTO_03900 or RHTO_03942 or RHTO_06603 or RHTO_07316 or RHTO_07980
   Note: Included by getModelFromHomology

14. chitin deacetylase, EC 3.5.1.41
   chitin [cytoplasm] + H2O [cytoplasm] → acetate [cytoplasm] + chitosan [cell envelope] + H+ [cytoplasm]
   Genes: RHTO_07259
   Note: Included by getModelFromHomology

15. phosphoglucosamine mutase, EC 5.4.2.3
   alpha-D-glucosamine 1-phosphate ⇌ alpha-D-glucosamine 6-phosphate  (cytoplasm)
   Genes: RHTO_01639
   Note: Included by getModelFromHomology

16. mannose-6-phosphate isomerase, EC 5.3.1.8
   D-mannose 6-phosphate ⇌ D-fructose 6-phosphate  (cytoplasm)
   Genes: RHTO_04622
   Note: Included by getModelFromHomology

17. hexokinase (D-glucose:ATP), EC 2.7.1.1, 2.7.1.2
   ATP + D-glucose → ADP + D-glucose 6-phosphate + H+  (cytoplasm)
   Genes: RHTO_06072 or RHTO_06870
   Note: Included by getModelFromHomology

18. hexokinase (D-mannose:ATP), EC 2.7.1.1
   ATP + D-mannose → ADP + D-mannose 6-phosphate + H+  (cytoplasm)
   Genes: RHTO_06072 or RHTO_06870
   Note: Included by getModelFromHomology

19. phosphomannomutase, EC 5.4.2.8
   D-mannose 1-phosphate ⇌ D-mannose 6-phosphate  (cytoplasm)
   Genes: RHTO_04193
   Note: Included by getModelFromHomology

20. mannose-1-phosphate guanylyltransferase, EC 2.7.7.13
   D-mannose 1-phosphate + GTP + H+ → diphosphate + GDP-alpha-D-mannose  (cytoplasm)
   Genes: RHTO_02463
   Note: Included by getModelFromHomology

21. phosphopentomutase, EC 5.4.2.2, 5.4.2.7
   alpha-D-ribose 1-phosphate(2-) ⇌ ribose-5-phosphate  (cytoplasm)
   Genes: RHTO_01766 or RHTO_07820
   Note: Included by getModelFromHomology

22. ATP:D-glucosamine 6-phosphotransferase, EC 2.7.1.1
   D-glucosamine + ATP → ADP + alpha-D-glucosamine 6-phosphate + H+  (cytoplasm)
   Genes: RHTO_06072 or RHTO_06870
   Note: Included by getModelFromHomology

Subsystem: Amino sugar and nucleotide sugar metabolism